One subsystem of AGORA2 Staphylococcus aureus subsp aureus USA300 FPR3757, a genome-scale metabolic model of Staphylococcus aureus subsp aureus USA300 FPR3757, version 2.01: 7 reactions and 6 genes.

1. (5-Glutamyl)-peptide:amino-acid 5-glutamyltransferase, EC 2.3.2.2
   L-3-Cyanoalanine + L-glutamate + proton <-> gamma-Glutamyl-beta-cyanoalanine + Water  (cytosol)
   Genes: g.1556.peg.1090
   MetaNetX MNXR74185

2. (5-Glutamyl)-peptide:amino-acid 5-glutamyltransferase, EC 2.3.2.2
   L-3-Cyanoalanine + L-glutamate + 2 proton -> gamma-Glutamyl-3-aminopropiononitrile + Carbon dioxide + Water  (cytosol)
   Genes: g.1556.peg.1090
   MetaNetX MNXR79647

3. Alanyl Aminopeptidase (Cys-Gly), EC 3.4.11.1, 3.4.11.2, 3.4.11.23, 3.4.13.-, 3.4.13.18
   L-cysteinylglycine + Water -> L-cysteine + Glycine  (cytosol)
   Genes: g.1556.peg.1534 or g.1556.peg.2726 or g.1556.peg.57
   Rhea 28786; KEGG R00899; MetaNetX MNXR95828

4. Gamma-Glutamylcysteine Synthetase, EC 6.3.2.2
   ATP + L-cysteine + L-glutamate -> ADP + gamma-L-Glutamyl-L-cysteine + proton + hydrogenphosphate  (cytosol)
   Rhea 13288; KEGG R00894; MetaNetX MNXR100074

5. Glutathione Synthetase, EC 6.3.2.3
   ATP + gamma-L-Glutamyl-L-cysteine + Glycine -> ADP + Reduced glutathione + proton + hydrogenphosphate  (cytosol)
   Rhea 13560; KEGG R00497; MetaNetX MNXR100450

6. Glutathione Peroxidase, EC 1.11.1.9
   2 Reduced glutathione + Hydrogen peroxide -> Oxidized glutathione + 2 Water  (cytosol)
   Genes: (g.1556.peg.146 or g.1556.peg.1739) or (g.1556.peg.146 or g.1556.peg.1739)
   MetaNetX MNXR2828

7. Gamma-glutamyltransferase, EC 2.3.2.2
   L-cysteinylglycine + L-glutamate -> Reduced glutathione + Water  (cytosol)
   Genes: g.1556.peg.1090
   MetaNetX MNXR31648

Subsystem: Glutathione metabolism